One subsystem of 4_gapfilling_aucome (AuReMe/MeneVal), a genome-scale metabolic model of an organism or community that the file does not name: 4 reactions and 8 genes.

1. Carbamoyl-phosphate synthase
   2 ATP + hydrogencarbonate + L-glutamine + H2O -> L-glutamate + carbamoyl phosphate + 2 ADP + phosphate + 2 H+  (cytosol)
   Genes: (c0040) or (c0041)

2. Ornithine carbamoyltransferase
   L-ornithine + carbamoyl phosphate <-> H+ + L-citrulline + phosphate  (cytosol)
   Genes: (c5353 and c5348) or (c3448) or (c5353) or (c5348)

3. Argininosuccinate synthase
   L-aspartate + ATP + L-citrulline -> L-arginino-succinate + diphosphate + AMP + H+  (cytosol)
   Genes: c3929

4. Argininosuccinate lyase
   L-arginino-succinate <-> fumarate + L-arginine  (cytosol)
   Genes: (c4990) or (c4919)

Subsystem: L-arginine biosynthesis I (via L-ornithine)